Arginine and proline metabolism in Streptococcus agalactiae str Gottschalk 999B
Subsystem of AGORA2 Streptococcus agalactiae str Gottschalk 999B, a genome-scale metabolic model of Streptococcus agalactiae str Gottschalk 999B, version 2.01. It holds 18 reactions and 27 genes.

1. 1-Pyrroline-4-hydroxy-2-carboxylate aminohydrolase (decyclizing) (1P4H2CBXLAH), EC 3.5.4.22
   1-Pyrroline-4-hydroxy-2-carboxylate + H2O + H+ ⇌ 2,5-Dioxopentanoate + Ammonium  (cytosol)
   Genes: SAG0216_RS117510
   MetaNetX MNXR93752

2. 5-deoxyadenosine nuclosidase (5DOAN)
   5-Deoxyadenosine + H2O → 5-deoxyribose + Adenine  (cytosol)

3. Adenosylmethionine Decarboxylase (ADMDC), EC 4.1.1.50
   S-Adenosyl-L-methionine + H+ → S-Adenosylmethioninamine + CO2  (cytosol)
   Rhea 15984; KEGG R00178; MetaNetX MNXR95455

4. L-Arginine:glycine amidinotransferase (ARGAMDTR)
   4-Aminobutanoate + L-arginine ⇌ 4-Guanidinobutanoate + Ornithine  (cytosol)
   Genes: SAG0216_RS112500 or SAG0216_RS113975 or fsa [WP_000873297.1] or SAG0216_RS113610

5. ornithine transaminase (ORNTA), EC 2.6.1.13
   2-Oxoglutarate + Ornithine → L-Glutamate 5-semialdehyde + L-glutamate  (cytosol)
   MetaNetX MNXR32050

6. glutamate 5-kinase (GLU5K), EC 2.7.2.11
   ATP + L-glutamate → ADP + L-Glutamate 5-phosphate  (cytosol)
   Genes: 1105242.3.1876.peg
   MetaNetX MNXR32778

7. Arginine deiminase (ARGDA), EC 3.5.3.6
   L-arginine + H2O → L-citrulline + Ammonium  (cytosol)
   Genes: (SAG0216_RS117910 or WP_000194840.1) or (SAG0216_RS117910 or WP_000194840.1)
   MetaNetX MNXR81722

8. Carbamate kinase (CBMKr), EC 2.7.2.2
   ATP + CO2 + Ammonium ⇌ ADP + Carbamoyl phosphate + 2 H+  (cytosol)
   Genes: SAG0216_RS117890 or SAG0216_RS111410 or WP_000237846.1 or arcC [WP_001074357.1]
   MetaNetX MNXR81878

9. N-acetylornithine carbamoyltransferase (ACOCT), EC 2.1.3.9
   N(2)-acetyl-L-ornithine + Carbamoyl phosphate → N-Acetyl-L-citrulline + phosphate  (cytosol)
   Genes: SAG0216_RS112760 or WP_000141743.1 or tkt [WP_000141866.1] or QOR44_RS01285 [WP_000203489.1] or SAG0216_RS113980 or QOR44_RS01290 [WP_001203821.1]
   MetaNetX MNXR8742

10. Creatinine iminohydrolase (CRTNIH)
   creatinine + H2O + H+ ⇌ N-Methylhydantoin + Ammonium  (cytosol)
   Genes: SAG0216_RS117505

11. L-Erythro-4-Hydroxyglutamate:2-Oxoglutarate Aminotransferase (EHGLAT), EC 2.6.1.1
   2-Oxoglutarate + erythro-4-hydroxy-L-glutamate(1-) → 4-hydroxy-2-oxoglutarate(2-) + L-glutamate  (cytosol)
   Genes: SAG0216_RS120995 or QOR44_RS02875 [WP_000221826.1]
   MetaNetX MNXR33771

12. 2-dehydro-3-deoxy-phosphogluconate aldolase (DDPGA), EC 4.1.2.14
   4-hydroxy-2-oxoglutarate(2-) ⇌ glyoxylate + Pyruvate  (cytosol)
   Genes: (SAG0216_RS117735 and SAG0216_RS117735) or SAG0216_RS117735
   MetaNetX MNXR1487

13. gamma-glutamyl-gamma aminobutyric acid dehydrogenase (GGGABADr), EC 1.2.1.-
   gamma-glutamyl-gamma-butyraldehyde + H2O + NADP+ ⇌ gamma-glutamyl-gamma aminobutyric acid + 2 H+ + NADPH  (cytosol)
   Genes: WP_000542450.1 or SAG0216_RS114110
   MetaNetX MNXR2598

14. Gamma-glutamyl-gamma aminobutyric acid dehydrogenase, NAD (GGGABARr), EC 1.2.1.-
   gamma-glutamyl-gamma-butyraldehyde + H2O + NAD+ ⇌ gamma-glutamyl-gamma aminobutyric acid + 2 H+ + NADH  (cytosol)
   Genes: SAG0216_RS114110 or WP_000542450.1
   MetaNetX MNXR85589

15. methylthioadenosine nucleosidase (MTAN), EC 3.2.2.16
   5-Methylthioadenosine + H2O → 5-Methylthio-D-ribose + Adenine  (cytosol)
   Genes: SAG0216_RS116120 and SAG0216_RS116120
   MetaNetX MNXR3638

16. L-ProlineNADP+ 5-oxidoreductase (P5CRyr), EC 1.5.1.2
   NADP+ + L-proline ⇌ 1-Pyrroline-5-carboxylate + 2 H+ + NADPH  (cytosol)
   Genes: WP_001865901.1 or SAG0216_RS115650
   MetaNetX MNXR7299

17. L-ProlineNAD+ 5-Oxidoreductase (PRO1x), EC 1.5.1.2, 1.5.99.8
   NAD+ + L-proline → 1-Pyrroline-5-carboxylate + 2 H+ + NADH  (cytosol)
   Genes: WP_001865901.1 or SAG0216_RS115650
   Rhea 14108; KEGG R01248; MetaNetX MNXR102303

18. Succinylarginine dihydrolase (SADH), EC 2.6.1.69
   2 H2O + 2 H+ + N2-Succinyl-L-arginine → CO2 + 2 Ammonium + N2-Succinyl-L-ornithine  (cytosol)
   Genes: WP_000194840.1 or SAG0216_RS117910
   MetaNetX MNXR84149